Beta-alanine metabolism in Cutibacterium acnes HL059PA2
Subsystem of AGORA2 Cutibacterium acnes HL059PA2, a genome-scale metabolic model of Cutibacterium acnes HL059PA2, version 2.01. It holds 6 reactions and 8 genes.

1. Aminobutyraldehyde Dehydrogenase (ABUTD), EC 1.2.1.-, 1.2.1.19, 1.2.1.3
   4-Aminobutanal + Water + Nicotinamide adenine dinucleotide => 4-Aminobutanoate + 2 proton + Nicotinamide adenine dinucleotide - reduced  (cytosol)
   Genes: WP_002516030.1 or (WP_002517116.1 or HMPREF9590_RS08465)

2. 4-Aminobutyraldehyde:nad[c]+ oxidoreductase (ABUTR), EC 1.2.1.3
   4-Aminobutanal + Water + Nicotinamide adenine dinucleotide phosphate <=> 4-Aminobutanoate + 2 proton + Nicotinamide adenine dinucleotide phosphate - reduced  (cytosol)
   Genes: WP_002516030.1

3. beta-Alanyl-CoA cmmonia-lyase (BACOAAL)
   beta-Alanyl-CoA <=> proton + Ammonium + acryloyl-CoA(4-)  (cytosol)
   Genes: HMPREF9590_RS01760 or WP_002519413.1

4. Beta-Aminopropion Aldehyde:NAD+ Oxidoreductase (BAMPPALDOX)
   beta-Aminopropion aldehyde + Water + Nicotinamide adenine dinucleotide => beta-alanine + 2 proton + Nicotinamide adenine dinucleotide - reduced  (cytosol)
   Genes: WP_002516030.1

5. N-(D-1-carboxyethyl)-beta-alanine:NAD+ oxidoreductase(beta-alanine-forming) (CEBALAOR)
   beta-Alanopine + Water + Nicotinamide adenine dinucleotide <=> beta-alanine + proton + Nicotinamide adenine dinucleotide - reduced + Pyruvate  (cytosol)
   Genes: HMPREF9590_RS00955

6. N-Acetyl-beta-alanine amidohydrolase (NABALAAH)
   Water + N-Acetyl-beta-alanine <=> Acetate + beta-alanine  (cytosol)
   Genes: WP_002516723.1 or HMPREF9590_RS09215